One subsystem of Path2Models BMID000000140708, a genome-scale metabolic model of Brachybacterium faecium (strain ATCC 43885 / DSM 4810 / NCIB 9860): 16 reactions and 24 genes.
The model assigns no subsystems; reactions are grouped by the KEGG pathway of their KEGG reaction, so a group may be only a fragment of its pathway. Arrows are two-way because the pipeline did not curate directions.

- CoA + acetoacetyl-CoA(4-) ⇌ 2 acetyl-CoA(4-) in the intracellular. Acetyl-CoA:acetyl-CoA C-acetyltransferase (EC 2.3.1.16, 2.3.1.9), encoded by Bfae_23480 or Bfae_30280 or Bfae_31290. KEGG R00238.
- H(+) + ADP + phosphate + 3-methylglutaconyl-CoA ⇌ ATP + 3-methylbut-2-enoyl-CoA + bicarbonate in the intracellular. 3-Methylcrotonoyl-CoA:carbon-dioxide ligase (ADP-forming) (EC 6.4.1.4), encoded by Bfae_00440. KEGG R04138.
- H(+) + (S)-methylmalonyl-CoA(5-) + ADP + phosphate ⇌ ATP + bicarbonate + propionyl-CoA(4-) in the intracellular. Propanoyl-CoA:carbon-dioxide ligase (ADP-forming) (EC 6.4.1.3), encoded by Bfae_21120. KEGG R01859.
- H2O + L-isoleucine zwitterion + dioxygen ⇌ NH4(+) + hydrogen peroxide + (S)-3-methyl-2-oxovalerate in the intracellular. L-Isoleucine:oxygen oxidoreductase (deaminating) (EC 1.4.3.2), encoded by Bfae_18760. KEGG R02197.
- 2-oxoglutarate + L-isoleucine zwitterion ⇌ (S)-3-methyl-2-oxovalerate + L-glutamate in the intracellular. L-Isoleucine:2-oxoglutarate aminotransferase (EC 2.6.1.42, 2.6.1.67), encoded by Bfae_18760 or MetaCyc_GH3P_1871_MONOMER. KEGG R02199.
- 2 H(+) + (S)-3-methyl-2-oxovalerate + Thiamine diphosphate ⇌ CO(2) + 2-Methyl-1-hydroxybutyl-TPP in the intracellular. R07603 (EC 1.2.4.4), encoded by Bfae_16430 or Bfae_21170 or Bfae_27390. KEGG R07603.
- H(+) + [Dihydrolipoyllysine-residue (2-methylpropanoyl)transferase] S-(2-methylbutanoyl)dihydrolipoyllysine + Thiamine diphosphate ⇌ 2-Methyl-1-hydroxybutyl-TPP + Enzyme N6-(lipoyl)lysine in the intracellular. R07604 (EC 1.2.4.4), encoded by Bfae_16430 or Bfae_21170 or Bfae_27390. KEGG R07604.
- H(+) + NADH(2-) + Enzyme N6-(lipoyl)lysine ⇌ dihydrolipoylprotein + NAD(+) in the intracellular. enzyme N6-(dihydrolipoyl)lysine:NAD+ oxidoreductase (EC 1.8.1.4), encoded by Bfae_16430 or Bfae_21170 or Bfae_27390 or Bfae_16440 or Bfae_19420 or Bfae_00410 or Bfae_00420 or Bfae_00430 or Bfae_08230 or Bfae_16730 or Bfae_25380 or Bfae_25390 or Bfae_25400. KEGG R07618.
- dihydrolipoylprotein + 2-methylbutanoyl-CoA ⇌ CoA + [Dihydrolipoyllysine-residue (2-methylpropanoyl)transferase] S-(2-methylbutanoyl)dihydrolipoyllysine in the intracellular. (S)-2-methylbutanoyl-CoA:enzyme N6-(dihydrolipoyl)lysine S-(2-methylbutanoyl)transferase (EC 2.3.1.168), encoded by Bfae_16430 or Bfae_21170 or Bfae_27390. KEGG R03174.
- H2O + NAD(+) + (S)-methylmalonate semialdehyde ⇌ 2 H(+) + NADH(2-) + methylmalonate(2-) in the intracellular. (S)-Methylmalonate semialdehyde:NAD+ oxidoreductase (EC 1.2.1.3), encoded by Bfae_02560 or Bfae_28630. KEGG R03869.
- H(+) + NADH(2-) + NH4(+) + 4-methyl-2-oxopentanoate ⇌ L-leucine zwitterion + H2O + NAD(+) in the intracellular. L-leucine:NAD+ oxidoreductase (deaminating) (EC 1.4.1.9), encoded by Bfae_18760. KEGG R01088.
- 4-methyl-2-oxopentanoate + L-glutamate ⇌ L-leucine zwitterion + 2-oxoglutarate in the intracellular. L-Leucine:2-oxoglutarate aminotransferase (EC 2.6.1.42, 2.6.1.6, 2.6.1.67), encoded by Bfae_18760 or MetaCyc_GH3P_1871_MONOMER. KEGG R01090.
- 3-methyl-2-oxobutanoate + L-glutamate ⇌ L-valine zwitterion + 2-oxoglutarate in the intracellular. L-Valine:2-oxoglutarate aminotransferase (EC 2.6.1.42, 2.6.1.6), encoded by Bfae_18760 or Bfae_07490 or MetaCyc_GH3P_1871_MONOMER. KEGG R01214.
- 2-oxoglutarate + (S)-3-aminoisobutyric acid zwitterion ⇌ L-glutamate + (S)-methylmalonate semialdehyde in the intracellular. L-3-amino-isobutanoate:2-oxoglutarate aminotransferase (EC 2.6.1.22), no gene assigned. KEGG R04188.
- 3-hydroxy-2-isobutyrate + NAD(+) ⇌ H(+) + NADH(2-) + (S)-methylmalonate semialdehyde in the intracellular. 3-Hydroxy-2-methylpropanoate:NAD+ oxidoreductase (EC 1.1.1.31, 1.1.1.35), encoded by MetaCyc_GH3P_813_MONOMER. KEGG R05066.
- H(+) + NADH(2-) + NH4(+) + 3-methyl-2-oxobutanoate ⇌ L-valine zwitterion + H2O + NAD(+) in the intracellular. L-Valine:NAD+ oxidoreductase(deaminating) (EC 1.4.1.23, 1.4.1.9), encoded by Bfae_07490 or Bfae_18760. KEGG R01434.

Subsystem: Valine, leucine and isoleucine degradation